Penicillin and cephalosporin biosynthesis in Pyrococcus abyssi (strain GE5 / Orsay)
Subsystem of Path2Models BMID000000141296, a genome-scale metabolic model of Pyrococcus abyssi (strain GE5 / Orsay). It holds 1 reaction and 1 gene.
The model assigns no subsystems; reactions are grouped by the KEGG pathway of their KEGG reaction, so a group may be only a fragment of its pathway. Arrows are two-way because the pipeline did not curate directions.

- H2O + penicillin <-> penicilloic acid in the intracellular. Penicillin hydrolase (EC 3.5.2.6), encoded by PAB0087.